One subsystem of SRR9220222.asm1 (Gibbons-Lab/2021_microbiome_course_data), a genome-scale metabolic model of an organism or community that the file does not name: 404 reactions and 332 genes (part 3 of 3).
The model file names no subsystems; reactions are grouped by the subsystem or pathway that their identifiers have in BiGG, VMH, KEGG or MetaCyc, so a group may be only a fragment of its pathway.

270. Phosphatidylglycerophosphate transport via ABC system (n-C16:0, periplasm)
   ATP [cytosol] + H2O [cytosol] + Phosphatidylglycerophosphate (dihexadecanoyl, n-C16:0) [cytosol] -> ADP [cytosol] + H+ [cytosol] + Phosphatidylglycerophosphate (dihexadecanoyl, n-C16:0) [periplasm] + Phosphate [cytosol]
   Genes: k141_23_6

271. Phosphatidylglycerophosphate transport via ABC system (n-C16:1, periplasm)
   ATP [cytosol] + H2O [cytosol] + Phosphatidylglycerophosphate (dihexadec-9-enoyl, n-C16:1) [cytosol] -> ADP [cytosol] + H+ [cytosol] + Phosphatidylglycerophosphate (dihexadec-9-enoyl, n-C16:1) [periplasm] + Phosphate [cytosol]
   Genes: k141_23_6

272. Phosphatidylglycerophosphate transport via ABC system (n-C18:0, periplasm)
   ATP [cytosol] + H2O [cytosol] + Phosphatidylglycerophosphate (dioctadecanoyl, n-C18:0) [cytosol] -> ADP [cytosol] + H+ [cytosol] + Phosphatidylglycerophosphate (dioctadecanoyl, n-C18:0) [periplasm] + Phosphate [cytosol]
   Genes: k141_23_6

273. Phosphatidylglycerophosphate transport via ABC system (n-C18:1, periplasm)
   ATP [cytosol] + H2O [cytosol] + Phosphatidylglycerophosphate (dioctadec-11-enoyl, n-C18:1) [cytosol] -> ADP [cytosol] + H+ [cytosol] + Phosphatidylglycerophosphate (dioctadec-11-enoyl, n-C18:1) [periplasm] + Phosphate [cytosol]
   Genes: k141_23_6

274. Phosphate transport in via three Na+ symporter (periplasm)
   3 Sodium [periplasm] + Phosphate [periplasm] -> 3 Sodium [cytosol] + Phosphate [cytosol]
   Genes: k141_51_9

275. Pantothenate sodium symporter (periplasm)
   Sodium [periplasm] + (R)-Pantothenate [periplasm] -> Sodium [cytosol] + (R)-Pantothenate [cytosol]
   Genes: k141_165_9

276. Propanal transport via channel (periplasm)
   Propanal [cytosol] <-> Propanal [periplasm]

277. H+/Propionate symporter (periplasm)
   H+ [periplasm] + Propionate (n-C3:0) [periplasm] -> H+ [cytosol] + Propionate (n-C3:0) [cytosol]
   Genes: k141_62_137

278. Na+/Propionate symporter (periplasm)
   Sodium [periplasm] + Propionate (n-C3:0) [periplasm] -> Sodium [cytosol] + Propionate (n-C3:0) [cytosol]
   Genes: k141_238_119 or k141_62_137

279. 3-phenylpropionate transport via proton symport, reversible (periplasm)
   H+ [periplasm] + Phenylpropanoate [periplasm] -> H+ [cytosol] + Phenylpropanoate [cytosol]
   Genes: k141_311_15

280. L-Prolinylglycine (Pro-Gly) transport via ABC system (periplasm)
   ATP [cytosol] + H2O [cytosol] + L-Prolinylglycine [periplasm] -> ADP [cytosol] + H+ [cytosol] + Phosphate [cytosol] + L-Prolinylglycine [cytosol]
   Genes: k141_254_10 and k141_254_12 and k141_254_7 and k141_254_8 and k141_254_9

281. L-proline transport via ABC system (periplasm)
   ATP [cytosol] + H2O [cytosol] + L-Proline [periplasm] -> ADP [cytosol] + H+ [cytosol] + Phosphate [cytosol] + L-Proline [cytosol]
   Genes: k141_77_22 or (k141_247_13 and k141_247_14) or (k141_226_113 and k141_226_114 and k141_226_115) or (k141_77_22 and k141_77_23 and k141_77_24) or (k141_53_1 and k141_53_2 and k141_53_3 and k141_53_4)

282. L-proline reversible transport via proton symport (periplasm)
   H+ [periplasm] + L-Proline [periplasm] -> H+ [cytosol] + L-Proline [cytosol]
   Genes: k141_291_14 or k141_62_90

283. Na+/Proline-L symporter (periplasm)
   Sodium [periplasm] + L-Proline [periplasm] -> Sodium [cytosol] + L-Proline [cytosol]
   Genes: k141_238_119

284. Pseudouridine transport via permease
   Pseudouridine [periplasm] -> Pseudouridine [cytosol]
   Genes: k141_207_26

285. Putrescine transport via ABC system (periplasm), EC 3.6.3.31
   ATP [cytosol] + H2O [cytosol] + Putrescine [periplasm] -> ADP [cytosol] + H+ [cytosol] + Phosphate [cytosol] + Putrescine [cytosol]
   Genes: k141_14_30 or (k141_14_29 and k141_14_30) or (k141_238_19 and k141_315_112) or (k141_14_29 and k141_14_30 and k141_14_32) or (k141_14_29 and k141_14_30 and k141_14_31 and k141_14_32) or (k141_238_19 and k141_238_20 and k141_238_21 and k141_238_22) or (k141_315_110 and k141_315_111 and k141_315_112 and k141_315_113)

286. Putrescine/ornithine antiporter (periplasm)
   Ornithine [cytosol] + Putrescine [periplasm] <-> Ornithine [periplasm] + Putrescine [cytosol]
   Genes: k141_286_43

287. Arginine/ornithine antiporter (periplasm)
   L-Arginine [periplasm] + Ornithine [cytosol] <-> L-Arginine [cytosol] + Ornithine [periplasm]
   Genes: k141_161_7

288. Arginine/agmatine antiport (periplasm)
   Agmatine [cytosol] + L-Arginine [periplasm] <-> Agmatine [periplasm] + L-Arginine [cytosol]
   Genes: k141_62_85

289. L-arginine transport out via proton antiport (cytoplasm to periplasm)
   L-Arginine [cytosol] + H+ [periplasm] -> L-Arginine [periplasm] + H+ [cytosol]
   Genes: k141_141_1

290. L-arginine transport via ABC system (periplasm), EC 3.6.3.21
   L-Arginine [periplasm] + ATP [cytosol] + H2O [cytosol] -> ADP [cytosol] + L-Arginine [cytosol] + H+ [cytosol] + Phosphate [cytosol]
   Genes: (k141_129_219 and k141_53_1) or (k141_123_121 and k141_123_122 and k141_123_123) or (k141_123_121 and k141_123_122 and k141_123_123 and k141_123_125) or (k141_315_117 and k141_315_118 and k141_315_119 and k141_315_120) or (k141_53_1 and k141_53_2 and k141_53_3 and k141_53_4) or (k141_315_116 and k141_315_117 and k141_315_118 and k141_315_119 and k141_315_120)

291. L lysine transport in via proton symport  periplasm
   L-Arginine [periplasm] + H+ [periplasm] -> L-Arginine [cytosol] + H+ [cytosol]
   Genes: k141_223_24

292. Ornithine transport via ABC system (periplasm), EC 3.6.3.21
   ATP [cytosol] + H2O [cytosol] + Ornithine [periplasm] -> ADP [cytosol] + H+ [cytosol] + Ornithine [cytosol] + Phosphate [cytosol]
   Genes: (k141_123_121 and k141_123_122 and k141_123_123) or (k141_123_121 and k141_123_122 and k141_123_123 and k141_123_125) or (k141_123_121 and k141_123_122 and k141_315_116 and k141_315_118)

293. Putrescine transport in via proton symport
   H+ [periplasm] + Putrescine [periplasm] -> H+ [cytosol] + Putrescine [cytosol]
   Genes: k141_286_43 or k141_300_47 or k141_38_77

294. Pyridoxamine import
   Pyridoxamine [periplasm] -> Pyridoxamine [cytosol]

295. Pyridoxine import
   Pyridoxine [periplasm] -> Pyridoxine [cytosol]

296. Pyridoxal import
   Pyridoxal [periplasm] -> Pyridoxal [cytosol]

297. Pyruvate reversible transport via proton symport (periplasm)
   H+ [periplasm] + Pyruvate [periplasm] -> H+ [cytosol] + Pyruvate [cytosol]
   Genes: k141_62_137

298. Pyruvate transport via sodium symport
   Sodium [periplasm] + Pyruvate [periplasm] -> Sodium [cytosol] + Pyruvate [cytosol]
   Genes: k141_62_137

299. P methyltoluene passive diffusion
   P-methyltoluene [periplasm] -> P-methyltoluene [cytosol]

300. Quinateproton symport transport
   H+ [periplasm] + Quinate [periplasm] -> H+ [cytosol] + Quinate [cytosol]
   Genes: k141_233_21

301. D-ribose transport via ABC system (periplasm), EC 3.6.3.17
   ATP [cytosol] + H2O [cytosol] + D-Ribose [periplasm] -> ADP [cytosol] + H+ [cytosol] + Phosphate [cytosol] + D-Ribose [cytosol]
   Genes: k141_165_15 or (k141_263_21 and k141_263_22 and k141_263_24) or (k141_263_22 and k141_263_23 and k141_263_24) or (k141_311_26 and k141_98_5 and k141_98_6) or (k141_62_112 and k141_62_113 and k141_62_114) or (k141_98_6 and k141_98_7 and k141_98_8) or (k141_263_21 and k141_263_22 and k141_263_23 and k141_263_24) or (k141_98_5 and k141_98_6 and k141_98_7 and k141_98_8)

302. L-rhamnose transport via proton symport (periplasm)
   H+ [periplasm] + L-Rhamnose [periplasm] -> H+ [cytosol] + L-Rhamnose [cytosol]
   Genes: k141_6_8

303. Salmochelin S4 transport via ABC system periplasm
   ATP [cytosol] + H2O [cytosol] + Salmochelin-S4 [cytosol] -> ADP [cytosol] + H+ [cytosol] + Phosphate [cytosol] + Salmochelin-S4 [periplasm]
   Genes: k141_23_6 or k141_276_13

304. Shikimate transport in via proton symport (periplasm)
   H+ [periplasm] + Shikimate [periplasm] -> H+ [cytosol] + Shikimate [cytosol]
   Genes: k141_233_21 or k141_249_24 or k141_27_2

305. Sulfite transport via ABC system (periplasm)
   ATP [cytosol] + H2O [cytosol] + Sulfite [periplasm] -> ADP [cytosol] + H+ [cytosol] + Phosphate [cytosol] + Sulfite [cytosol]
   Genes: k141_290_19 and k141_290_20 and k141_290_21 and k141_6_19

306. Sulfate transport via sodium symport
   Sodium [periplasm] + Sulfate [periplasm] -> Sodium [cytosol] + Sulfate [cytosol]
   Genes: k141_123_105

307. Sulfoacetate transport via ABC system (periplasm)
   ATP [cytosol] + H2O [cytosol] + Sulfoacetate [periplasm] -> ADP [cytosol] + H+ [cytosol] + Phosphate [cytosol] + Sulfoacetate [cytosol]
   Genes: k141_117_21 or k141_23_28 or (k141_117_21 and k141_23_26) or (k141_23_25 and k141_23_28) or (k141_117_20 and k141_117_21 and k141_117_22) or (k141_23_25 and k141_23_26 and k141_23_28)

308. D-tartrate transport via proton symport (3 H) (periplasm)
   3 H+ [periplasm] + D-tartrate [periplasm] -> 3 H+ [cytosol] + D-tartrate [cytosol]
   Genes: k141_62_78

309. Taurine transport via ABC system (periplasm), EC 3.6.3.36
   ATP [cytosol] + H2O [cytosol] + Taurine [periplasm] -> ADP [cytosol] + H+ [cytosol] + Phosphate [cytosol] + Taurine [cytosol]
   Genes: k141_117_21 or (k141_117_21 and k141_23_26) or (k141_117_20 and k141_117_21 and k141_117_22) or (k141_23_25 and k141_23_26 and k141_23_28)

310. Thiocyanate transport via diffusion  periplasm to periplasm
   Thiocyanate [periplasm] <-> Thiocyanate [cytosol]
   Genes: none (spontaneous)

311. Thymidine transport in via proton symport (periplasm)
   H+ [periplasm] + Thymidine [periplasm] -> H+ [cytosol] + Thymidine [cytosol]
   Genes: k141_204_18 or k141_27_6

312. Thiamine transport via ABC system (periplasm)
   ATP [cytosol] + H2O [cytosol] + Thiamin [periplasm] -> ADP [cytosol] + H+ [cytosol] + Phosphate [cytosol] + Thiamin [cytosol]
   Genes: k141_312_43 and k141_312_44 and k141_312_45

313. Thymine transport out via proton antiport  periplasm
   H+ [periplasm] + Thymine [periplasm] -> H+ [cytosol] + Thymine [cytosol]
   Genes: k141_222_4

314. Trinitrotoluene transport via diffusion  periplasm to cytosol  irreversible
   2 4 6 Trinitrotoluene [periplasm] -> 2 4 6 Trinitrotoluene [cytosol]

315. Tetracycline transport
   H+ [periplasm] + Tetracycline [periplasm] -> H+ [cytosol] + Tetracycline [cytosol]

316. Uric acid transporter
   H+ [periplasm] + Urate [periplasm] -> H+ [cytosol] + Urate [cytosol]
   Genes: k141_141_38

317. Uracil transport in via proton symport (periplasm)
   H+ [periplasm] + Uracil [periplasm] -> H+ [cytosol] + Uracil [cytosol]
   Genes: k141_142_40 or k141_238_129 or k141_308_11

318. Urea transport via facilitate diffusion (periplasm)
   Urea [periplasm] <-> Urea [cytosol]
   Genes: k141_6_29

319. Uridine transport in via proton symport (periplasm)
   H+ [periplasm] + Uridine [periplasm] -> H+ [cytosol] + Uridine [cytosol]
   Genes: k141_204_18 or k141_27_6

320. Xanthine transport in via proton symport (periplasm)
   H+ [periplasm] + Xanthine [periplasm] -> H+ [cytosol] + Xanthine [cytosol]
   Genes: k141_141_38 or k141_142_40 or k141_308_11

321. Xanthosine transport via proton symport (periplasm)
   H+ [periplasm] + Xanthosine [periplasm] -> H+ [cytosol] + Xanthosine [cytosol]
   Genes: k141_290_3

322. L-xylulose transport in via proton symport (periplasm)
   H+ [periplasm] + L-Xylulose [periplasm] -> H+ [cytosol] + L-Xylulose [cytosol]
   Genes: k141_282_26 and k141_282_27 and k141_282_28

323. D-xylose transport via ABC system (periplasm)
   ATP [cytosol] + H2O [cytosol] + D-Xylose [periplasm] -> ADP [cytosol] + H+ [cytosol] + Phosphate [cytosol] + D-Xylose [cytosol]
   Genes: k141_254_36 and k141_282_37 and k141_98_7

324. D-xylose transport in via proton symport (periplasm)
   H+ [periplasm] + D-Xylose [periplasm] -> H+ [cytosol] + D-Xylose [cytosol]
   Genes: k141_168_2 or k141_27_30 or k141_307_32

325. 4-hydroxybenzoate transport out via antiporter
   4-Hydroxybenzoate [cytosol] + H+ [periplasm] -> 4-Hydroxybenzoate [periplasm] + H+ [cytosol]
   Genes: k141_165_33 and k141_165_34

326. UHBZ1t LPAREN pp RPAREN
   4-Hydroxybenzoate [periplasm] + H+ [periplasm] -> 4-Hydroxybenzoate [cytosol] + H+ [cytosol]
   Genes: k141_223_6

327. Autoinducer-2 ABC transporter
   ATP [cytosol] + H2O [cytosol] + (2R,4S)-2-methyl-2,3,3,4-tetrahydroxytetrahydrofuran [periplasm] -> ADP [cytosol] + H+ [cytosol] + (2R,4S)-2-methyl-2,3,3,4-tetrahydroxytetrahydrofuran [cytosol] + Phosphate [cytosol]
   Genes: k141_107_4 and k141_107_5 and k141_107_6 and k141_107_7

328. Quorum signal AI-2 exporter
   (2R,4S)-2-methyl-2,3,3,4-tetrahydroxytetrahydrofuran [cytosol] -> (2R,4S)-2-methyl-2,3,3,4-tetrahydroxytetrahydrofuran [periplasm]
   Genes: k141_161_11

329. L-alanine transport via ABC system (periplasm)
   L-Alanine [periplasm] + ATP [cytosol] + H2O [cytosol] -> ADP [cytosol] + L-Alanine [cytosol] + H+ [cytosol] + Phosphate [cytosol]
   Genes: (k141_226_113 and k141_226_114 and k141_226_115) or (k141_226_113 and k141_226_114 and k141_226_115 and k141_226_116 and k141_226_117) or (k141_226_113 and k141_226_114 and k141_226_115 and k141_226_116 and k141_226_119)

330. L-alanine export via facilited diffusion
   L-Alanine [cytosol] -> L-Alanine [periplasm]
   Genes: k141_77_13

331. L-alanine transport in via proton symport (periplasm)
   L-Alanine [periplasm] + H+ [periplasm] -> L-Alanine [cytosol] + H+ [cytosol]
   Genes: k141_120_31 or k141_24_12 or k141_62_70

332. L-alanine transport in via sodium symport (periplasm)
   L-Alanine [periplasm] + Sodium [periplasm] -> L-Alanine [cytosol] + Sodium [cytosol]
   Genes: k141_167_3

333. L-arabinose transport via ABC system (periplasm), EC 3.6.3.17
   L-Arabinose [periplasm] + ATP [cytosol] + H2O [cytosol] -> ADP [cytosol] + L-Arabinose [cytosol] + H+ [cytosol] + Phosphate [cytosol]
   Genes: k141_129_203 and k141_129_204 and k141_129_205

334. L-arabinose transport via proton antiport (periplasm)
   L-Arabinose [cytosol] + H+ [periplasm] -> L-Arabinose [periplasm] + H+ [cytosol]
   Genes: k141_107_19

335. L-arabinose transport via proton symport (periplasm)
   L-Arabinose [periplasm] + H+ [periplasm] -> L-Arabinose [cytosol] + H+ [cytosol]
   Genes: k141_307_32

336. Lysine/Cadaverine antiporter (periplasm)
   1,5-Diaminopentane [cytosol] + H+ [periplasm] + L-Lysine [periplasm] -> 1,5-Diaminopentane [periplasm] + H+ [cytosol] + L-Lysine [cytosol]
   Genes: k141_62_68

337. L-lysine transport out via proton antiport (cytoplasm to periplasm)
   H+ [periplasm] + L-Lysine [cytosol] -> H+ [cytosol] + L-Lysine [periplasm]
   Genes: k141_141_1 or k141_315_131

338. L-lysine transport via ABC system (periplasm), EC 3.6.3.21
   ATP [cytosol] + H2O [cytosol] + L-Lysine [periplasm] -> ADP [cytosol] + H+ [cytosol] + L-Lysine [cytosol] + Phosphate [cytosol]
   Genes: (k141_129_219 and k141_53_1) or (k141_123_121 and k141_123_122 and k141_123_123) or (k141_123_121 and k141_123_122 and k141_123_123 and k141_123_125) or (k141_123_121 and k141_123_122 and k141_315_116 and k141_315_118) or (k141_123_123 and k141_123_125 and k141_315_117 and k141_53_1)

339. L-lysine transport in via proton symport (periplasm)
   H+ [periplasm] + L-Lysine [periplasm] -> H+ [cytosol] + L-Lysine [cytosol]
   Genes: k141_223_24

340. Cadmium (Cd+2) transport out via proton antiport (periplasm)
   Cadmium [cytosol] + H+ [periplasm] + Potassium [periplasm] -> Cadmium [periplasm] + H+ [cytosol] + Potassium [cytosol]
   Genes: k141_178_7 or k141_315_3 or (k141_178_7 and k141_6_16)

341. Ammonium transport out via K+ antiport (periplasm)
   Potassium [cytosol] + Ammonium [periplasm] -> Potassium [periplasm] + Ammonium [cytosol]
   Genes: k141_276_10

342. Cobalt transport out via proton antiporter (periplasm)
   Co2+ [cytosol] + H+ [periplasm] + Potassium [periplasm] -> Co2+ [periplasm] + H+ [cytosol] + Potassium [cytosol]
   Genes: k141_178_7 or k141_315_3 or (k141_178_7 and k141_6_16)

343. Iron(II) transport out via antiport (periplasm)
   Fe2+ [cytosol] + H+ [periplasm] + Potassium [periplasm] -> Fe2+ [periplasm] + H+ [cytosol] + Potassium [cytosol]
   Genes: k141_178_7 or (k141_178_7 and k141_6_16)

344. Iron (II) transport via ABC system (GTP) (periplasm)
   Fe2+ [periplasm] + GTP [cytosol] + H2O [cytosol] -> Fe2+ [cytosol] + GDP [cytosol] + H+ [cytosol] + Phosphate [cytosol]
   Genes: k141_226_68

345. H+/K+ gastric/non-gastric P-ATPase and ABC ATPase (periplasm), EC 3.6.3.10, 3.6.3.12
   ATP [cytosol] + H2O [cytosol] + Potassium [periplasm] -> ADP [cytosol] + H+ [periplasm] + Potassium [cytosol] + Phosphate [cytosol]
   Genes: k141_286_48 and k141_286_49 and k141_286_50

346. Nickel transport out via antiport (periplasm)
   H+ [periplasm] + Potassium [periplasm] + Nickel [cytosol] -> H+ [cytosol] + Potassium [cytosol] + Nickel [periplasm]
   Genes: k141_178_7 or k141_315_3 or (k141_178_7 and k141_6_16)

347. Zinc transport out via antiport (periplasm)
   H+ [periplasm] + Potassium [periplasm] + Zinc [cytosol] -> H+ [cytosol] + Potassium [cytosol] + Zinc [periplasm]
   Genes: k141_178_7 or k141_315_3 or (k141_178_7 and k141_6_16)

348. D-carnitine transport via ABC system (periplasm)
   ATP [cytosol] + D-Carnitine [periplasm] + H2O [cytosol] -> ADP [cytosol] + D-Carnitine [cytosol] + H+ [cytosol] + Phosphate [cytosol]
   Genes: k141_77_22 and k141_77_23 and k141_77_24

349. L-carnitine/D-carnitine antiporter (periplasm)
   D-Carnitine [cytosol] + L-Carnitine [periplasm] -> D-Carnitine [periplasm] + L-Carnitine [cytosol]
   Genes: k141_312_71

350. D-carnitine outward transport (H+ antiport)
   D-Carnitine [periplasm] + H+ [periplasm] -> D-Carnitine [cytosol] + H+ [cytosol]
   Genes: k141_62_90

351. Chromate transport via ABC system (periplasm)
   ATP [cytosol] + Chromate [periplasm] + H2O [cytosol] -> ADP [cytosol] + Chromate [cytosol] + H+ [cytosol] + Phosphate [cytosol]
   Genes: k141_290_19 and k141_290_20 and k141_290_21 and k141_6_19

352. Chromate transport out via proton antiport (cytoplasm to periplasm)
   Chromate [cytosol] + H+ [periplasm] -> Chromate [periplasm] + H+ [cytosol]

353. L-cysteine export via ABC system (cytoplasm to periplasm), EC 3.6.3.21
   ATP [cytosol] + L-Cysteine [cytosol] + H2O [cytosol] -> ADP [cytosol] + L-Cysteine [periplasm] + H+ [cytosol] + Phosphate [cytosol]
   Genes: k141_20_11 and k141_20_12

354. L-cysteine uptake via ABC system (periplasm), EC 3.6.3.21
   ATP [cytosol] + L-Cysteine [periplasm] + H2O [cytosol] -> ADP [cytosol] + L-Cysteine [cytosol] + H+ [cytosol] + Phosphate [cytosol]
   Genes: k141_129_218 and k141_129_219 and k141_129_221

355. L-cysteine export via facilitated transport
   L-Cysteine [cytosol] -> L-Cysteine [periplasm]
   Genes: k141_107_30 or k141_311_59

356. D-arabinose transport via ABC system (periplasm)
   D Arabinose [periplasm] + ATP [cytosol] + H2O [cytosol] -> ADP [cytosol] + D Arabinose [cytosol] + H+ [cytosol] + Phosphate [cytosol]
   Genes: k141_129_203 and k141_129_204 and k141_129_205

357. D-arabinose transport via proton antiport (periplasm)
   D Arabinose [cytosol] + H+ [periplasm] -> D Arabinose [periplasm] + H+ [cytosol]
   Genes: k141_107_19

358. D-arabinose transport via proton symport (periplasm)
   D Arabinose [periplasm] + H+ [periplasm] -> D Arabinose [cytosol] + H+ [cytosol]
   Genes: k141_307_32

359. Formate transport via proton symport (uptake only, periplasm)
   Formate [periplasm] + H+ [periplasm] -> Formate [cytosol] + H+ [cytosol]
   Genes: k141_142_35 or k141_175_13 or k141_64_5

360. Formate transport via diffusion (cytoplasm to periplasm)
   Formate [cytosol] -> Formate [periplasm]
   Genes: k141_142_35 or k141_64_5

361. Oxalate:Formate antiporter (periplasm)
   Formate [cytosol] + Oxalate [periplasm] <-> Formate [periplasm] + Oxalate [cytosol]
   Genes: k141_254_14

362. Glycine transport in via proton symport (periplasm)
   Glycine [periplasm] + H+ [periplasm] -> Glycine [cytosol] + H+ [cytosol]
   Genes: k141_120_31 or k141_129_108 or k141_24_12

363. Glycine transport via facillitated diffusion
   Glycine [cytosol] <-> Glycine [periplasm]
   Genes: k141_6_29

364. Glycine transport in via sodium symport (periplasm)
   Glycine [periplasm] + Sodium [periplasm] -> Glycine [cytosol] + Sodium [cytosol]
   Genes: k141_167_3

365. Guanosine transport in via proton symport (periplasm)
   Guanosine [periplasm] + H+ [periplasm] -> Guanosine [cytosol] + H+ [cytosol]
   Genes: k141_27_6

366. Guanosine transport out via proton antiport (periplasm)
   Guanosine [cytosol] + H+ [periplasm] -> Guanosine [periplasm] + H+ [cytosol]
   Genes: k141_168_15

367. Glutathione export via ABC system (cytoplasm to periplasm)
   ATP [cytosol] + Reduced glutathione [cytosol] + H2O [cytosol] -> ADP [cytosol] + Reduced glutathione [periplasm] + H+ [cytosol] + Phosphate [cytosol]
   Genes: k141_276_12 or (k141_20_11 and k141_20_12)

368. Reduced glutathione via ABC system (periplasm)
   ATP [cytosol] + Reduced glutathione [periplasm] + H2O [cytosol] -> ADP [cytosol] + Reduced glutathione [cytosol] + H+ [cytosol] + Phosphate [cytosol]
   Genes: k141_315_83 and k141_315_84 and k141_315_85 and k141_315_86

369. L-isoleucine transport via ABC system (periplasm)
   ATP [cytosol] + H2O [cytosol] + L-Isoleucine [periplasm] -> ADP [cytosol] + H+ [cytosol] + L-Isoleucine [cytosol] + Phosphate [cytosol]
   Genes: (k141_226_113 and k141_226_114 and k141_226_115 and k141_226_119) or (k141_53_1 and k141_53_2 and k141_53_3 and k141_53_4) or (k141_226_113 and k141_226_114 and k141_226_115 and k141_226_116 and k141_226_117) or (k141_226_113 and k141_226_114 and k141_226_115 and k141_226_116 and k141_226_119)

370. L-isoleucine transport out via proton antiport (periplasm)
   H+ [periplasm] + L-Isoleucine [cytosol] -> H+ [cytosol] + L-Isoleucine [periplasm]
   Genes: k141_62_60

371. L-isoleucine reversible transport via proton symport (periplasm)
   H+ [periplasm] + L-Isoleucine [periplasm] -> H+ [cytosol] + L-Isoleucine [cytosol]
   Genes: k141_291_15

372. Inosine transport in via proton symport (periplasm)
   H+ [periplasm] + Inosine [periplasm] -> H+ [cytosol] + Inosine [cytosol]
   Genes: k141_204_18 or k141_27_6 or k141_290_3

373. Inosine transport out via proton antiport (perisplasm)
   H+ [periplasm] + Inosine [cytosol] -> H+ [cytosol] + Inosine [periplasm]
   Genes: k141_168_15

374. Lactose transport via proton aniport (periplasm)
   H+ [periplasm] + Lactose [cytosol] -> H+ [cytosol] + Lactose [periplasm]
   Genes: k141_107_19 or k141_207_20

375. Lactose transport via proton symport (periplasm)
   H+ [periplasm] + Lactose [periplasm] -> H+ [cytosol] + Lactose [cytosol]
   Genes: k141_117_2

376. L-leucine transport via ABC system (periplasm)
   ATP [cytosol] + H2O [cytosol] + L-Leucine [periplasm] -> ADP [cytosol] + H+ [cytosol] + L-Leucine [cytosol] + Phosphate [cytosol]
   Genes: (k141_226_113 and k141_226_114 and k141_226_115) or (k141_226_113 and k141_226_114 and k141_226_115 and k141_226_116) or (k141_226_113 and k141_226_114 and k141_226_115 and k141_226_119) or (k141_53_1 and k141_53_2 and k141_53_3 and k141_53_4) or (k141_226_113 and k141_226_114 and k141_226_115 and k141_226_116 and k141_226_117) or (k141_226_113 and k141_226_114 and k141_226_115 and k141_226_116 and k141_226_119)

377. L-leucine transport out via proton antiport (periplasm)
   H+ [periplasm] + L-Leucine [cytosol] -> H+ [cytosol] + L-Leucine [periplasm]
   Genes: k141_129_105 or k141_62_60

378. L-leucine reversible transport via proton symport (periplasm)
   H+ [periplasm] + L-Leucine [periplasm] -> H+ [cytosol] + L-Leucine [cytosol]
   Genes: k141_291_15

379. Melibiose transport in via symport (periplasm)
   H+ [periplasm] + Melibiose [periplasm] -> H+ [cytosol] + Melibiose [cytosol]
   Genes: k141_117_2 or k141_168_2 or k141_258_82

380. Melibiose transport in via antiport (periplasm)
   H+ [periplasm] + Melibiose [cytosol] -> H+ [cytosol] + Melibiose [periplasm]
   Genes: k141_107_19

381. L-methionine transport via ABC system (periplasm)
   ATP [cytosol] + H2O [cytosol] + L-Methionine [periplasm] -> ADP [cytosol] + H+ [cytosol] + L-Methionine [cytosol] + Phosphate [cytosol]
   Genes: (k141_115_14 and k141_115_15) or (k141_115_13 and k141_115_14 and k141_115_15) or (k141_53_1 and k141_53_2 and k141_53_3 and k141_53_4)

382. L-methionine tranport out via proton antiport (periplasm)
   H+ [periplasm] + L-Methionine [cytosol] -> H+ [cytosol] + L-Methionine [periplasm]
   Genes: k141_129_105 or k141_62_60

383. Manganese transport in via permease (no H+)
   Manganese [cytosol] -> Manganese [periplasm]
   Genes: k141_129_128

384. Manganese (Mn+2) transport in via proton symport (periplasm)
   H+ [periplasm] + Manganese [periplasm] -> H+ [cytosol] + Manganese [cytosol]
   Genes: k141_204_16 or (k141_278_3 and k141_278_4 and k141_278_5)

385. Protoheme transport via ABC system  periplasm to cytosol
   ATP [cytosol] + H2O [cytosol] + Protoheme [periplasm] -> ADP [cytosol] + H+ [cytosol] + Protoheme [cytosol] + Phosphate [cytosol]
   Genes: k141_160_10 and k141_160_11 and k141_160_6 and k141_91_8

386. Protoheme transport via ABC system (periplasm), EC 3.6.3.41
   ATP [cytosol] + H2O [cytosol] + Protoheme [cytosol] -> ADP [cytosol] + H+ [cytosol] + Protoheme [periplasm] + Phosphate [cytosol]
   Genes: (k141_123_10 and k141_123_8 and k141_123_9) or (k141_123_10 and k141_123_6 and k141_123_7 and k141_123_8 and k141_123_9)

387. L-phenylalanine reversible transport via proton symport (periplasm)
   H+ [periplasm] + L-Phenylalanine [periplasm] -> H+ [cytosol] + L-Phenylalanine [cytosol]
   Genes: k141_170_2 or k141_178_6 or k141_226_132 or k141_312_2

388. L-phenylalanine transport out (periplasm)
   L-Phenylalanine [cytosol] -> L-Phenylalanine [periplasm]
   Genes: k141_170_2

389. L-serine reversible transport via proton symport (periplasm)
   H+ [periplasm] + L-Serine [periplasm] -> H+ [cytosol] + L-Serine [cytosol]
   Genes: k141_307_80 or k141_95_21

390. L-serine export via facilitated transport
   L-Serine [cytosol] -> L-Serine [periplasm]
   Genes: k141_107_30

391. L-serine via sodium symport (periplasm)
   Sodium [periplasm] + L-Serine [periplasm] -> Sodium [cytosol] + L-Serine [cytosol]
   Genes: k141_272_9

392. Spermidine transport via ABC system (periplasm), EC 3.6.3.31
   ATP [cytosol] + H2O [cytosol] + Spermidine [periplasm] -> ADP [cytosol] + H+ [cytosol] + Phosphate [cytosol] + Spermidine [cytosol]
   Genes: (k141_14_29 and k141_14_30) or (k141_238_19 and k141_315_112) or (k141_14_29 and k141_14_30 and k141_14_32) or (k141_14_29 and k141_14_30 and k141_14_31 and k141_14_32) or (k141_238_19 and k141_238_20 and k141_238_21 and k141_238_22)

393. Spermidine transport out via proton antiport (periplasm)
   H+ [periplasm] + Spermidine [cytosol] -> H+ [cytosol] + Spermidine [periplasm]
   Genes: k141_161_12 and k141_161_13

394. L-threonine transport via ABC system (periplasm)
   ATP [cytosol] + H2O [cytosol] + L-Threonine [periplasm] -> ADP [cytosol] + H+ [cytosol] + Phosphate [cytosol] + L-Threonine [cytosol]
   Genes: (k141_226_113 and k141_226_114 and k141_226_115 and k141_226_116 and k141_226_117) or (k141_226_113 and k141_226_114 and k141_226_115 and k141_226_116 and k141_226_119)

395. L-threonine efflux transport via proton antiport (periplasm)
   H+ [periplasm] + L-Threonine [cytosol] -> H+ [cytosol] + L-Threonine [periplasm]
   Genes: k141_120_55 or k141_315_64

396. L-threonine reversible transport via proton symport (periplasm)
   H+ [periplasm] + L-Threonine [periplasm] -> H+ [cytosol] + L-Threonine [cytosol]
   Genes: k141_95_21

397. L-threonine  via sodium symport (periplasm)
   Sodium [periplasm] + L-Threonine [periplasm] -> Sodium [cytosol] + L-Threonine [cytosol]
   Genes: k141_272_9

398. L-tryptophan reversible transport via proton symport (periplasm)
   H+ [periplasm] + L-Tryptophan [periplasm] -> H+ [cytosol] + L-Tryptophan [cytosol]
   Genes: k141_170_2 or k141_226_132 or k141_25_38 or k141_312_2 or k141_86_60

399. L-tryptophan transport out (periplasm)
   L-Tryptophan [cytosol] -> L-Tryptophan [periplasm]
   Genes: k141_170_2

400. L-tyrosine reversible transport via proton symport (periplasm)
   H+ [periplasm] + L-Tyrosine [periplasm] -> H+ [cytosol] + L-Tyrosine [cytosol]
   Genes: k141_129_211 or k141_170_2 or k141_178_6 or k141_226_132 or k141_312_2

401. L-tyrosine transport out (periplasm)
   L-Tyrosine [cytosol] -> L-Tyrosine [periplasm]
   Genes: k141_170_2

402. L-valine transport via ABC system (periplasm)
   ATP [cytosol] + H2O [cytosol] + L-Valine [periplasm] -> ADP [cytosol] + H+ [cytosol] + Phosphate [cytosol] + L-Valine [cytosol]
   Genes: (k141_226_113 and k141_226_114 and k141_226_115 and k141_226_119) or (k141_53_1 and k141_53_2 and k141_53_3 and k141_53_4) or (k141_226_113 and k141_226_114 and k141_226_115 and k141_226_116 and k141_226_117) or (k141_226_113 and k141_226_114 and k141_226_115 and k141_226_116 and k141_226_119)

403. L-valine transport out via proton antiport (periplasm)
   H+ [periplasm] + L-Valine [cytosol] -> H+ [cytosol] + L-Valine [periplasm]
   Genes: k141_62_60 or (k141_77_26 and k141_77_27)

404. L-valine reversible transport via proton symport (periplasm)
   H+ [periplasm] + L-Valine [periplasm] -> H+ [cytosol] + L-Valine [cytosol]
   Genes: k141_291_15 or (k141_77_26 and k141_77_27)

Subsystem: Transport, Inner Membrane